Lachnobacterium_bovis_C6A12_[LacbovC6A12_FD]-draft (thh32/MiMiC2): octane oxidation
Organism: Lachnobacterium bovis C6A12
33 reactions.

- ATP + CoA + Butyrate => PPi + H+ + AMP + Butyryl-CoA in the cytosol. Butanoate:CoA ligase (AMP-forming) (EC 6.2.1.3), no gene assigned. KEGG R01176; MetaNetX MNXR106852.
- ATP + CoA + Palmitate => PPi + H+ + AMP + Palmitoyl-CoA in the cytosol. Palmitate:CoA ligase (AMP-forming) (EC 6.2.1.3), no gene assigned. KEGG R01280; MetaNetX MNXR99153.
- ATP + CoA + fa1 => PPi + AMP + fa1coa in the cytosol. FACOAL140(ISO) (EC 6.2.1.3), no gene assigned.
- ATP + CoA + fa4 => PPi + AMP + fa4coa in the cytosol. FACOAL150(anteiso) (EC 6.2.1.3), no gene assigned.
- ATP + CoA + fa3 => PPi + AMP + fa3coa in the cytosol. FACOAL150(ISO) (EC 6.2.1.3), no gene assigned.
- ATP + CoA + fa6 => PPi + AMP + fa6coa in the cytosol. FACOAL160(ISO) (EC 6.2.1.3), no gene assigned.
- ATP + CoA + fa12 => PPi + AMP + fa12coa in the cytosol. FACOAL170(anteiso) (EC 6.2.1.3), no gene assigned.
- ATP + CoA + fa11 => PPi + AMP + fa11coa in the cytosol. FACOAL170(ISO) (EC 6.2.1.3), no gene assigned.
- ATP + CoA + Myristic acid => PPi + H+ + AMP + Myristoyl-CoA in the cytosol. acyl-coenzyme A ligase (EC 6.2.1.3), no gene assigned.
- ATP [cytosol] + CoA [cytosol] + H+ [extracellular space] + Decanoate [extracellular space] => PPi [cytosol] + 2 H+ [cytosol] + AMP [cytosol] + Decanoyl-CoA [cytosol]. fatty-acid-CoA ligase (decanoate transport via vectoral Co-A coupling) (EC 6.2.1.3), no gene assigned.
- ATP [cytosol] + CoA [cytosol] + H+ [extracellular space] + ddca [extracellular space] => PPi [cytosol] + 2 H+ [cytosol] + AMP [cytosol] + Lauroyl-CoA [cytosol]. fatty-acid-CoA ligase (dodecanoate transport via vectoral Co-A coupling) (EC 6.2.1.3), no gene assigned.
- ATP [cytosol] + CoA [cytosol] + H+ [extracellular space] + Myristic acid [extracellular space] => PPi [cytosol] + 2 H+ [cytosol] + AMP [cytosol] + Myristoyl-CoA [cytosol]. fatty-acid-CoA ligase (tetradecanoate transport via vectoral Co-A coupling) (EC 6.2.1.3), no gene assigned.
- ATP [cytosol] + CoA [cytosol] + H+ [extracellular space] + tetradecenoate [extracellular space] => PPi [cytosol] + H+ [cytosol] + AMP [cytosol] + Tetradecenoyl-CoA [cytosol]. fatty-acid-CoA ligase (tetradecenoate transport via vectoral Co-A coupling) (EC 6.2.1.3), no gene assigned.
- ATP [cytosol] + CoA [cytosol] + H+ [extracellular space] + Palmitate [extracellular space] => PPi [cytosol] + 2 H+ [cytosol] + AMP [cytosol] + Palmitoyl-CoA [cytosol]. fatty-acid-CoA ligase (hexadecanoate transport via vectoral Co-A coupling) (EC 6.2.1.3), no gene assigned.
- ATP [cytosol] + CoA [cytosol] + H+ [extracellular space] + hexadecenoate [extracellular space] => PPi [cytosol] + H+ [cytosol] + AMP [cytosol] + Hexadecenoyl-CoA [cytosol]. fatty-acid-CoA ligase (hexadecenoate transport via vectoral Co-A coupling) (EC 6.2.1.3), no gene assigned.
- ATP [cytosol] + CoA [cytosol] + H+ [extracellular space] + ocdca [extracellular space] => PPi [cytosol] + 2 H+ [cytosol] + AMP [cytosol] + strcoa [cytosol]. fatty-acid-CoA ligase (octadecanoate transport via vectoral Co-A coupling) (EC 6.2.1.3), no gene assigned.
- ATP [cytosol] + CoA [cytosol] + H+ [extracellular space] + octadecenoate [extracellular space] => PPi [cytosol] + H+ [cytosol] + AMP [cytosol] + Octadecenoyl-CoA [cytosol]. fatty-acid-CoA ligase (octadecenoate transport via vectoral Co-A coupling) (EC 6.2.1.3), no gene assigned.
- ATP [cytosol] + CoA [cytosol] + H+ [extracellular space] + Hexanoate [extracellular space] => PPi [cytosol] + 2 H+ [cytosol] + AMP [cytosol] + Hexanoyl-CoA [cytosol]. fatty-acid-CoA ligase (hexanoate transport via vectoral Co-A coupling) (EC 6.2.1.3), no gene assigned.
- ATP [cytosol] + CoA [cytosol] + H+ [extracellular space] + octanoate [extracellular space] => PPi [cytosol] + 2 H+ [cytosol] + AMP [cytosol] + Octanoyl-CoA [cytosol]. fatty-acid-CoA ligase (octanoate transport via vectoral Co-A coupling) (EC 6.2.1.3), no gene assigned.
- ATP + CoA + octanoate => PPi + H+ + AMP + Octanoyl-CoA in the cytosol. octanoyl-CoA ligase (EC 6.2.1.3), no gene assigned. MetaNetX MNXR99205.
- ATP + CoA + octadecynoate => PPi + AMP + Octadecynoyl-CoA in the cytosol. fatty-acid--CoA ligase (octadecynoate) (EC 6.2.1.3), no gene assigned.
- ATP + CoA + ocdca => PPi + H+ + AMP + strcoa in the cytosol. acyl-coenzyme A ligase (EC 6.2.1.3), no gene assigned. MetaNetX MNXR99164.
- ATP + CoA + ddca => PPi + H+ + AMP + Lauroyl-CoA in the cytosol. acyl-coenzyme A ligase (EC 6.2.1.3), no gene assigned. MetaNetX MNXR120051.
- ATP + CoA + Decanoate => PPi + H+ + AMP + Decanoyl-CoA in the cytosol. fatty-acid--CoA ligase (decanoate), peroxisomal (EC 6.2.1.3), no gene assigned. MetaNetX MNXR118203.
- ATP + CoA + Fatty acid (Iso-C16:1) <=> PPi + H+ + AMP + Iso-C16:1 CoA in the cytosol. fatty-acid--CoA ligase (Iso-C16:1) (EC 6.2.1.3), no gene assigned.
- ATP + CoA + Fatty acid (Anteiso-C17:1) <=> PPi + H+ + AMP + Anteiso-C17:1 CoA in the cytosol. fatty-acid--CoA ligase (anteiso-C17:1) (EC 6.2.1.3), no gene assigned.
- ATP + CoA + Fatty acid (Iso-C17:1) <=> PPi + H+ + AMP + Iso-C17:1 CoA in the cytosol. fatty-acid--CoA ligase (Iso-C17:1) (EC 6.2.1.3), no gene assigned.
- ATP + CoA + fa1 => PPi + AMP + Iso-C14:0 CoA in the cytosol. fatty-acid--CoA ligase (Iso-C14:0) (EC 6.2.1.3), no gene assigned.
- ATP + CoA + fa4 => PPi + AMP + Anteiso-C15:0 CoA in the cytosol. fatty-acid--CoA ligase (anteiso-C15:0) (EC 6.2.1.3), no gene assigned.
- ATP + CoA + fa3 => PPi + AMP + Iso-C15:0 CoA in the cytosol. fatty-acid--CoA ligase (Iso-C15:0) (EC 6.2.1.3), no gene assigned.
- ATP + CoA + fa6 => PPi + AMP + Iso-C16:0 CoA in the cytosol. fatty-acid--CoA ligase (Iso-C16:0) (EC 6.2.1.3), no gene assigned.
- ATP + CoA + fa11 => PPi + AMP + Iso-C17:0 CoA in the cytosol. fatty-acid--CoA ligase (Iso-C17:0) (EC 6.2.1.3), no gene assigned.
- ATP + CoA + Oleate => PPi + H+ + AMP + cis-octadec-9-enoyl-coa in the cytosol. acyl coa transferase (c18:1(c9)) (EC 6.2.1.3), no gene assigned. MetaNetX MNXR122919.